AGORA2 Blautia torques ERR1203943: Tyrosine metabolism
Organism: Blautia torques ERR1203943
3 reactions and 4 genes.

1. prephenate dehydrogenase (PPND), EC 1.3.1.12
   NAD+ + Prephenate → 3-(4-hydroxyphenyl)pyruvate + CO2 + NADH  (cytosol)
   Genes: ERR1203943.contigs.RAST.CDS.1063

2. Tyrosine Transaminase (TYRTA), EC 2.6.1.1, 2.6.1.5, 2.6.1.57, 2.6.1.9
   2-Oxoglutarate + L-tyrosine ⇌ 3-(4-hydroxyphenyl)pyruvate + L-glutamate  (cytosol)
   Genes: (ERR1203943.contigs.RAST.CDS.2299 or ERR1203943.contigs.RAST.CDS.764) or ERR1203943.contigs.RAST.CDS.764 or (unknown gene and ERR1203943.contigs.RAST.CDS.763)

3. PrephenateNADP+ oxidoreductase(decarboxylating) (PPND2), EC 1.3.1.13
   NADP+ + Prephenate → 3-(4-hydroxyphenyl)pyruvate + CO2 + NADPH  (cytosol)
   Genes: ERR1203943.contigs.RAST.CDS.1063

Genes: ERR1203943.contigs.RAST.CDS.1063, ERR1203943.contigs.RAST.CDS.2299, ERR1203943.contigs.RAST.CDS.764, ERR1203943.contigs.RAST.CDS.763